Transport, periplasmatic in Escherichia coli O127 H6 str E2348 69 (part 4 of 6)
Subsystem of AGORA2 Escherichia coli O127 H6 str E2348 69, a genome-scale metabolic model of Escherichia coli O127 H6 str E2348 69, version 2.01. It holds 1131 reactions.

562. Glycerol 3-phosphate diffusion extracellular to periplasm (GLYC3Ptex)
   Glycerol 3-phosphate [extracellular space] <=> Glycerol 3-phosphate [periplasm]

563. sn-Glycerol 3-phosphate transport via ABC system, periplasmatic (GLYC3Pabcpp), EC 3.6.3.20
   ATP [cytosol] + Glycerol 3-phosphate [periplasm] + H2O [cytosol] => ADP [cytosol] + Glycerol 3-phosphate [cytosol] + H+ [cytosol] + phosphate [cytosol]

564. glycerol-3-phosphate transport in via proton symport irreversible, periplasmatic (GLYC3Ptipp)
   Glycerol 3-phosphate [periplasm] + H+ [periplasm] => Glycerol 3-phosphate [cytosol] + H+ [cytosol]

565. glycolate diffusion extracellular to periplasm (GLYCLTtex)
   glycolate [extracellular space] <=> glycolate [periplasm]

566. glycolate transport via proton symport, reversible, periplasmatic (GLYCLTt2rpp)
   glycolate [periplasm] + H+ [periplasm] <=> glycolate [cytosol] + H+ [cytosol]

567. Gly-Cys diffusion extracellular to periplasm (GLYCYStex)
   Gly-Cys [extracellular space] <=> Gly-Cys [periplasm]

568. Gly-Cys ABC transporter, periplasmatic (GLYCYSabcpp)
   ATP [cytosol] + Gly-Cys [periplasm] + H2O [cytosol] => ADP [cytosol] + Gly-Cys [cytosol] + H+ [cytosol] + phosphate [cytosol]

569. Glycerol diffusion extracellular to periplasm (GLYCtex)
   Glycerol [extracellular space] <=> Glycerol [periplasm]

570. Glycerol Transport via Channel, periplasmatic (GLYCtpp)
   Glycerol [cytosol] <=> Glycerol [periplasm]

571. Glycyl-L-glutamine diffusion extracellular to periplasm (GLYGLNtex)
   Glycyl-L-glutamine [extracellular space] <=> Glycyl-L-glutamine [periplasm]

572. Glycyl-L-glutamine transport via ABC system, periplasmatic (GLYGLNabcpp)
   ATP [cytosol] + Glycyl-L-glutamine [periplasm] + H2O [cytosol] => ADP [cytosol] + Glycyl-L-glutamine [cytosol] + H+ [cytosol] + phosphate [cytosol]

573. Glycyl-L-glutamate diffusion extracellular to periplasm (GLYGLUtex)
   Glycyl-L-glutamate [extracellular space] <=> Glycyl-L-glutamate [periplasm]

574. Glycyl-L-glutamate transport via ABC system, periplasmatic (GLYGLUabcpp)
   ATP [cytosol] + Glycyl-L-glutamate [periplasm] + H2O [cytosol] => ADP [cytosol] + Glycyl-L-glutamate [cytosol] + H+ [cytosol] + phosphate [cytosol]

575. Glycylleucine diffusion extracellular to periplasm (GLYLEUtex)
   Glycylleucine [extracellular space] <=> Glycylleucine [periplasm]

576. Transport of Glycylleucine by the Apical Pept1 Amino Acid Transporters, periplasmatic (GLYLEUPEPT1tcpp)
   Glycylleucine [periplasm] + H+ [periplasm] => Glycylleucine [cytosol] + H+ [cytosol]

577. Glycyl-L-methionine diffusion extracellular to periplasm (GLYMETtex)
   Glycyl-L-methionine [extracellular space] <=> Glycyl-L-methionine [periplasm]

578. Glycyl-L-methionine transport via ABC system, periplasmatic (GLYMETabcpp)
   ATP [cytosol] + Glycyl-L-methionine [periplasm] + H2O [cytosol] => ADP [cytosol] + Glycyl-L-methionine [cytosol] + H+ [cytosol] + phosphate [cytosol]

579. Glycylphenylalanine diffusion extracellular to periplasm (GLYPHEtex)
   Glycylphenylalanine [extracellular space] <=> Glycylphenylalanine [periplasm]

580. Glycyl-L-phenylalanine transport via ABC system, periplasmatic (GLYPHEabcpp)
   ATP [cytosol] + Glycylphenylalanine [periplasm] + H2O [cytosol] => ADP [cytosol] + Glycylphenylalanine [cytosol] + H+ [cytosol] + phosphate [cytosol]

581. Glycylproline diffusion extracellular to periplasm (GLYPROtex)
   Glycylproline [extracellular space] <=> Glycylproline [periplasm]

582. Glycyl-L-proline transport via ABC system, periplasmatic (GLYPROabcpp)
   ATP [cytosol] + Glycylproline [periplasm] + H2O [cytosol] => ADP [cytosol] + Glycylproline [cytosol] + H+ [cytosol] + phosphate [cytosol]

583. Glycyl-L-tyrosine diffusion extracellular to periplasm (GLYTYRtex)
   Glycyl-L-tyrosine [extracellular space] <=> Glycyl-L-tyrosine [periplasm]

584. Glycyl-L-tyrosine transport via ABC system, periplasmatic (GLYTYRabcpp)
   ATP [cytosol] + Glycyl-L-tyrosine [periplasm] + H2O [cytosol] => ADP [cytosol] + Glycyl-L-tyrosine [cytosol] + H+ [cytosol] + phosphate [cytosol]

585. Glycine diffusion extracellular to periplasm (GLYtex)
   Glycine [extracellular space] <=> Glycine [periplasm]

586. Glycine Reversible Transport via Proton Symport, periplasmatic (GLYt2rpp)
   Glycine [periplasm] + H+ [periplasm] <=> Glycine [cytosol] + H+ [cytosol]

587. Gemfibrozil 1-O-Beta-Glucuronide diffusion extracellular to periplasm (GMFL_GLCtex)
   Gemfibrozil 1-O-Beta-Glucuronide [extracellular space] <=> Gemfibrozil 1-O-Beta-Glucuronide [periplasm]

588. Glucuronate transport in via proton symport Gemfibrozil 1-O-Beta-Glucuronide, periplasmatic (GMFL_GLCt2pp)
   Gemfibrozil 1-O-Beta-Glucuronide [periplasm] + H+ [periplasm] => Gemfibrozil 1-O-Beta-Glucuronide [cytosol] + H+ [cytosol]

589. M3 Glucuronide diffusion extracellular to periplasm (GMFL_MIII_GLCtex)
   M3 Glucuronide [extracellular space] <=> M3 Glucuronide [periplasm]

590. Glucuronate transport in via proton symport M3 Glucuronide, periplasmatic (GMFL_MIII_GLCt2pp)
   M3 Glucuronide [periplasm] + H+ [periplasm] => M3 Glucuronide [cytosol] + H+ [cytosol]

591. beta-glucuronidase reaction product export Gemfibrozil M3 (Benzoic Acid Metabolite), periplasmatic (GMFL_MIIItepp)
   Gemfibrozil M3 (Benzoic Acid Metabolite) [cytosol] => Gemfibrozil M3 (Benzoic Acid Metabolite) [periplasm]

592. Gemfibrozil M3 (Benzoic Acid Metabolite) diffusion extracellular to periplasm (GMFL_MIIItex)
   Gemfibrozil M3 (Benzoic Acid Metabolite) [extracellular space] <=> Gemfibrozil M3 (Benzoic Acid Metabolite) [periplasm]

593. M2 Glucuronide diffusion extracellular to periplasm (GMFL_MII_GLCtex)
   M2 Glucuronide [extracellular space] <=> M2 Glucuronide [periplasm]

594. Glucuronate transport in via proton symport M2 Glucuronide, periplasmatic (GMFL_MII_GLCt2pp)
   M2 Glucuronide [periplasm] + H+ [periplasm] => M2 Glucuronide [cytosol] + H+ [cytosol]

595. beta-glucuronidase reaction product export Gemfibrozil M2 (Benzyl Alcohol Metabolite), periplasmatic (GMFL_MIItepp)
   Gemfibrozil M2 (Benzyl Alcohol Metabolite) [cytosol] => Gemfibrozil M2 (Benzyl Alcohol Metabolite) [periplasm]

596. Gemfibrozil M2 (Benzyl Alcohol Metabolite) diffusion extracellular to periplasm (GMFL_MIItex)
   Gemfibrozil M2 (Benzyl Alcohol Metabolite) [extracellular space] <=> Gemfibrozil M2 (Benzyl Alcohol Metabolite) [periplasm]

597. M1 Glucuronide diffusion extracellular to periplasm (GMFL_MI_GLCtex)
   M1 Glucuronide [extracellular space] <=> M1 Glucuronide [periplasm]

598. Glucuronate transport in via proton symport M1 Glucuronide, periplasmatic (GMFL_MI_GLCt2pp)
   M1 Glucuronide [periplasm] + H+ [periplasm] => M1 Glucuronide [cytosol] + H+ [cytosol]

599. beta-glucuronidase reaction product export Gemfibrozil M1 (4-Ring Hydroxylated Metabolite), periplasmatic (GMFL_MItepp)
   Gemfibrozil M1 (4-Ring Hydroxylated Metabolite) [cytosol] => Gemfibrozil M1 (4-Ring Hydroxylated Metabolite) [periplasm]

600. Gemfibrozil M1 (4-Ring Hydroxylated Metabolite) diffusion extracellular to periplasm (GMFL_MItex)
   Gemfibrozil M1 (4-Ring Hydroxylated Metabolite) [extracellular space] <=> Gemfibrozil M1 (4-Ring Hydroxylated Metabolite) [periplasm]

601. beta-glucuronidase reaction product export Gemfibrozil, periplasmatic (GMFLtepp)
   Gemfibrozil [cytosol] => Gemfibrozil [periplasm]

602. Gemfibrozil diffusion extracellular to periplasm (GMFLtex)
   Gemfibrozil [extracellular space] <=> Gemfibrozil [periplasm]

603. Guanosine diffusion extracellular to periplasm (GSNtex)
   Guanosine [extracellular space] <=> Guanosine [periplasm]

604. Guanosine Transport in via Proton Symport Reversible, periplasmatic (GSNt2rpp)
   Guanosine [periplasm] + H+ [periplasm] <=> Guanosine [cytosol] + H+ [cytosol]

605. glucuronide-thiomethyl-acetaminophen conjugate diffusion extracellular to periplasm (GTACMPtex)
   glucuronide-thiomethyl-acetaminophen conjugate [extracellular space] <=> glucuronide-thiomethyl-acetaminophen conjugate [periplasm]

606. Glucuronate transport in via proton symport glucuronide-thiomethyl-acetaminophen conjugate, periplasmatic (GTACMPt2pp)
   glucuronide-thiomethyl-acetaminophen conjugate [periplasm] + H+ [periplasm] => glucuronide-thiomethyl-acetaminophen conjugate [cytosol] + H+ [cytosol]

607. Water diffusion extracellular to periplasm (H2Otex)
   H2O [extracellular space] <=> H2O [periplasm]

608. H2O Transport via Diffusion, periplasmatic (H2Otpp)
   H2O [periplasm] <=> H2O [cytosol]

609. Hydrogen sulfide diffusion extracellular to periplasm (H2Stex)
   Hydrogen sulfide [extracellular space] <=> Hydrogen sulfide [periplasm]

610. h2s transport (diffusion), periplasmatic (H2Stpp)
   Hydrogen sulfide [periplasm] <=> Hydrogen sulfide [cytosol]

611. hydrogen transport, periplasmatic (H2tdpp)
   Hydrogen [cytosol] <=> Hydrogen [periplasm]

612. Hydrogen diffusion extracellular to periplasm (H2tex)
   Hydrogen [extracellular space] <=> Hydrogen [periplasm]

613. Hexadecanoate (n-C16:0) diffusion extracellular to periplasm (HDCAtex)
   Hexadecanoate (n-C16:0) [extracellular space] <=> Hexadecanoate (n-C16:0) [periplasm]

614. Hexadecanoate transport via proton symport, periplasmatic (HDCAt2pp)
   H+ [periplasm] + Hexadecanoate (n-C16:0) [periplasm] => H+ [cytosol] + Hexadecanoate (n-C16:0) [cytosol]

615. hexanesulfonate diffusion extracellular to periplasm (HEXStex)
   hexanesulfonate [extracellular space] <=> hexanesulfonate [periplasm]

616. hexanesulfonate transport via ABC system, periplasmatic (HEXSabcpp)
   ATP [cytosol] + H2O [cytosol] + hexanesulfonate [periplasm] => ADP [cytosol] + H+ [cytosol] + hexanesulfonate [cytosol] + phosphate [cytosol]

617. Mercury (Hg+2) ABC transporter, periplasmatic (HG2abcpp)
   ATP [cytosol] + H2O [cytosol] + Hg2+ [cytosol] => ADP [cytosol] + H+ [cytosol] + Hg2+ [periplasm] + phosphate [cytosol]

618. Hg2+ diffusion extracellular to periplasm (HG2tex)
   Hg2+ [extracellular space] <=> Hg2+ [periplasm]

619. L-histidine diffusion extracellular to periplasm (HIS_Ltex)
   L-histidine [extracellular space] <=> L-histidine [periplasm]

620. L-histidine transport via ABC system, periplasmatic (HISabcpp), EC 3.6.3.21
   ATP [cytosol] + H2O [cytosol] + L-histidine [periplasm] => ADP [cytosol] + H+ [cytosol] + L-histidine [cytosol] + phosphate [cytosol]

621. L-histidine reversible transport via proton symport, periplasmatic (HISt2rpp)
   H+ [periplasm] + L-histidine [periplasm] <=> H+ [cytosol] + L-histidine [cytosol]

622. Hesperetin 3,7-Diglucuronide diffusion extracellular to periplasm (HST_37_DIGLCtex)
   Hesperetin 3,7-Diglucuronide [extracellular space] <=> Hesperetin 3,7-Diglucuronide [periplasm]

623. Glucuronate transport in via proton symport Hesperetin 3 7-Diglucuronide, periplasmatic (HST_37_DIGLCt2pp)
   H+ [periplasm] + Hesperetin 3,7-Diglucuronide [periplasm] => H+ [cytosol] + Hesperetin 3,7-Diglucuronide [cytosol]

624. Hesperetin 3-O-Glucuronide 7-Sulfate diffusion extracellular to periplasm (HST_3GLC_7Stex)
   Hesperetin 3-O-Glucuronide 7-Sulfate [extracellular space] <=> Hesperetin 3-O-Glucuronide 7-Sulfate [periplasm]

625. Glucuronate transport in via proton symport Hesperetin 3-O-Glucuronide 7-Sulfate, periplasmatic (HST_3GLC_7St2pp)
   H+ [periplasm] + Hesperetin 3-O-Glucuronide 7-Sulfate [periplasm] => H+ [cytosol] + Hesperetin 3-O-Glucuronide 7-Sulfate [cytosol]

626. Hesperetin 3-O-Glucuronide (Aglycone Of Hesperidin) diffusion extracellular to periplasm (HST_3_GLCtex)
   Hesperetin 3-O-Glucuronide (Aglycone Of Hesperidin) [extracellular space] <=> Hesperetin 3-O-Glucuronide (Aglycone Of Hesperidin) [periplasm]

627. Glucuronate transport in via proton symport Hesperetin 3-O-Glucuronide (Aglycone Of Hesperidin), periplasmatic (HST_3_GLCt2pp)
   H+ [periplasm] + Hesperetin 3-O-Glucuronide (Aglycone Of Hesperidin) [periplasm] => H+ [cytosol] + Hesperetin 3-O-Glucuronide (Aglycone Of Hesperidin) [cytosol]

628. beta-glucuronidase reaction product export Hesperetin 3-O-Glucuronide (Aglycone Of Hesperidin), periplasmatic (HST_3_GLCtepp)
   Hesperetin 3-O-Glucuronide (Aglycone Of Hesperidin) [cytosol] => Hesperetin 3-O-Glucuronide (Aglycone Of Hesperidin) [periplasm]

629. beta-glucuronidase reaction product export Hesperetin 3-O-Sulfate, periplasmatic (HST_3_Stepp)
   Hesperetin 3-O-Sulfate [cytosol] => Hesperetin 3-O-Sulfate [periplasm]

630. Hesperetin 3-O-Sulfate diffusion extracellular to periplasm (HST_3_Stex)
   Hesperetin 3-O-Sulfate [extracellular space] <=> Hesperetin 3-O-Sulfate [periplasm]

631. Hesperetin 7-O-Glucuronide 3-Sulfate diffusion extracellular to periplasm (HST_7GLC_3Stex)
   Hesperetin 7-O-Glucuronide 3-Sulfate [extracellular space] <=> Hesperetin 7-O-Glucuronide 3-Sulfate [periplasm]

632. Glucuronate transport in via proton symport Hesperetin 7-O-Glucuronide 3-Sulfate, periplasmatic (HST_7GLC_3St2pp)
   H+ [periplasm] + Hesperetin 7-O-Glucuronide 3-Sulfate [periplasm] => H+ [cytosol] + Hesperetin 7-O-Glucuronide 3-Sulfate [cytosol]

633. Hesperetin 7-O-Glucuronide (Aglycone Of Hesperidin) diffusion extracellular to periplasm (HST_7_GLCtex)
   Hesperetin 7-O-Glucuronide (Aglycone Of Hesperidin) [extracellular space] <=> Hesperetin 7-O-Glucuronide (Aglycone Of Hesperidin) [periplasm]

634. Glucuronate transport in via proton symport Hesperetin 7-O-Glucuronide (Aglycone Of Hesperidin), periplasmatic (HST_7_GLCt2pp)
   H+ [periplasm] + Hesperetin 7-O-Glucuronide (Aglycone Of Hesperidin) [periplasm] => H+ [cytosol] + Hesperetin 7-O-Glucuronide (Aglycone Of Hesperidin) [cytosol]

635. beta-glucuronidase reaction product export Hesperetin 7-O-Glucuronide (Aglycone Of Hesperidin), periplasmatic (HST_7_GLCtepp)
   Hesperetin 7-O-Glucuronide (Aglycone Of Hesperidin) [cytosol] => Hesperetin 7-O-Glucuronide (Aglycone Of Hesperidin) [periplasm]

636. beta-glucuronidase reaction product export Hesperetin 7-O-Sulfate, periplasmatic (HST_7_Stepp)
   Hesperetin 7-O-Sulfate [cytosol] => Hesperetin 7-O-Sulfate [periplasm]

637. Hesperetin 7-O-Sulfate diffusion extracellular to periplasm (HST_7_Stex)
   Hesperetin 7-O-Sulfate [extracellular space] <=> Hesperetin 7-O-Sulfate [periplasm]

638. beta-glucuronidase reaction product export Hesperetin, periplasmatic (HSTtepp)
   Hesperetin [cytosol] => Hesperetin [periplasm]

639. Hesperetin diffusion extracellular to periplasm (HSTtex)
   Hesperetin [extracellular space] <=> Hesperetin [periplasm]

640. Hypoxanthine diffusion extracellular to periplasm (HXANtex)
   Hypoxanthine [extracellular space] <=> Hypoxanthine [periplasm]

641. Hypoxanthine transport irreversible, periplasmatic (HYXNtipp)
   Hypoxanthine [periplasm] => Hypoxanthine [cytosol]

642. proton diffusion extracellular to periplasm (Htex)
   H+ [extracellular space] <=> H+ [periplasm]

643. ibuprofen acyl glucuronide diffusion extracellular to periplasm (IBUPGLUCtex)
   ibuprofen acyl glucuronide [extracellular space] <=> ibuprofen acyl glucuronide [periplasm]

644. Glucuronate transport in via proton symport ibuprofen acyl glucuronide, periplasmatic (IBUPGLUCt2pp)
   H+ [periplasm] + ibuprofen acyl glucuronide [periplasm] => H+ [cytosol] + ibuprofen acyl glucuronide [cytosol]

645. beta-glucuronidase reaction product export ibuprofen-S, periplasmatic (IBUP_Stepp)
   ibuprofen-S [cytosol] => ibuprofen-S [periplasm]

646. ibuprofen-S diffusion extracellular to periplasm (IBUP_Stex)
   ibuprofen-S [extracellular space] <=> ibuprofen-S [periplasm]

647. L-Idonate diffusion extracellular to periplasm (IDON_Ltex)
   L-Idonate [extracellular space] <=> L-Idonate [periplasm]

648. L-idonate transport via proton symport, reversible, periplasmatic (IDONt2rpp), EC 3.6.3
   H+ [periplasm] + L-Idonate [periplasm] <=> H+ [cytosol] + L-Idonate [cytosol]

649. L-isoleucine diffusion extracellular to periplasm (ILE_Ltex)
   L-isoleucine [extracellular space] <=> L-isoleucine [periplasm]

650. L-isoleucine transport via ABC system, periplasmatic (ILEabcpp)
   ATP [cytosol] + H2O [cytosol] + L-isoleucine [periplasm] => ADP [cytosol] + H+ [cytosol] + L-isoleucine [cytosol] + phosphate [cytosol]

651. L-isoleucine reversible transport via proton symport, periplasmatic (ILEt2rpp)
   H+ [periplasm] + L-isoleucine [periplasm] <=> H+ [cytosol] + L-isoleucine [cytosol]

652. Indomethacin Glucuronide diffusion extracellular to periplasm (IMN_GLCtex)
   Indomethacin Glucuronide [extracellular space] <=> Indomethacin Glucuronide [periplasm]

653. Glucuronate transport in via proton symport Indomethacin Glucuronide, periplasmatic (IMN_GLCt2pp)
   H+ [periplasm] + Indomethacin Glucuronide [periplasm] => H+ [cytosol] + Indomethacin Glucuronide [cytosol]

654. beta-glucuronidase reaction product export Indomethacin, periplasmatic (IMNtepp)
   Indomethacin [cytosol] => Indomethacin [periplasm]

655. Indomethacin diffusion extracellular to periplasm (IMNtex)
   Indomethacin [extracellular space] <=> Indomethacin [periplasm]

656. indole-3-acetate diffusion extracellular to periplasm (IND3ACtex)
   indole-3-acetate [extracellular space] <=> indole-3-acetate [periplasm]

657. Indole-3-acetate transport in via proton symport reversible, periplasmatic (IND3ACt2rpp)
   H+ [periplasm] + indole-3-acetate [periplasm] <=> H+ [cytosol] + indole-3-acetate [cytosol]

658. Indole diffusion extracellular to periplasm (INDOLEtex)
   Indole [extracellular space] <=> Indole [periplasm]

659. Indole transport via proton symport, reversible, periplasmatic (INDOLEt2rpp)
   H+ [periplasm] + Indole [periplasm] <=> H+ [cytosol] + Indole [cytosol]

660. Inosine diffusion extracellular to periplasm (INStex)
   Inosine [extracellular space] <=> Inosine [periplasm]

661. Inosine Transport in via Proton Symport, Reversible, periplasmatic (INSt2pp)
   H+ [periplasm] + Inosine [periplasm] <=> H+ [cytosol] + Inosine [cytosol]

662. Indanyl Glucuronide M1 diffusion extracellular to periplasm (INV_M1tex)
   Indanyl Glucuronide M1 [extracellular space] <=> Indanyl Glucuronide M1 [periplasm]

663. Glucuronate transport in via proton symport Indanyl Glucuronide M1, periplasmatic (INV_M1t2pp)
   H+ [periplasm] + Indanyl Glucuronide M1 [periplasm] => H+ [cytosol] + Indanyl Glucuronide M1 [cytosol]

664. beta-glucuronidase reaction product export Indinavir, periplasmatic (INVtepp)
   Indinavir [cytosol] => Indinavir [periplasm]

665. Indinavir diffusion extracellular to periplasm (INVtex)
   Indinavir [extracellular space] <=> Indinavir [periplasm]

666. Isethionic acid diffusion extracellular to periplasm (ISETACtex)
   Isethionic acid [extracellular space] <=> Isethionic acid [periplasm]

667. isethionate transport via ABC system, periplasmatic (ISETACabcpp)
   ATP [cytosol] + H2O [cytosol] + Isethionic acid [periplasm] => ADP [cytosol] + H+ [cytosol] + Isethionic acid [cytosol] + phosphate [cytosol]

668. Isoniazid diffusion extracellular to periplasm (ISNZDtex)
   Isoniazid [extracellular space] <=> Isoniazid [periplasm]

669. Isoniazid permease, periplasmatic (ISNZDppp)
   Isoniazid [periplasm] <=> Isoniazid [cytosol]

670. Isosorbide 5-Mononitrate 2-Beta-D-Glucuronide diffusion extracellular to periplasm (ISOSORBIDE_5MN_GLCtex)
   Isosorbide 5-Mononitrate 2-Beta-D-Glucuronide [extracellular space] <=> Isosorbide 5-Mononitrate 2-Beta-D-Glucuronide [periplasm]

671. Glucuronate transport in via proton symport Isosorbide 5-Mononitrate 2-Beta-D-Glucuronide, periplasmatic (ISOSORBIDE_5MN_GLCt2pp)
   H+ [periplasm] + Isosorbide 5-Mononitrate 2-Beta-D-Glucuronide [periplasm] => H+ [cytosol] + Isosorbide 5-Mononitrate 2-Beta-D-Glucuronide [cytosol]

672. beta-glucuronidase reaction product export Isosorbide 5-Mononitrate, periplasmatic (ISOSORBIDE_5MNtepp)
   Isosorbide 5-Mononitrate [cytosol] => Isosorbide 5-Mononitrate [periplasm]

673. Isosorbide 5-Mononitrate  diffusion extracellular to periplasm (ISOSORBIDE_5MNtex)
   Isosorbide 5-Mononitrate [extracellular space] <=> Isosorbide 5-Mononitrate [periplasm]

674. Ketoprofen Glucuronide diffusion extracellular to periplasm (KPROFEN_GLCtex)
   Ketoprofen Glucuronide [extracellular space] <=> Ketoprofen Glucuronide [periplasm]

675. Glucuronate transport in via proton symport Ketoprofen Glucuronide, periplasmatic (KPROFEN_GLCt2pp)
   H+ [periplasm] + Ketoprofen Glucuronide [periplasm] => H+ [cytosol] + Ketoprofen Glucuronide [cytosol]

676. beta-glucuronidase reaction product export Ketoprofen (2-(3-Benzoylphenyl)Propionic Acid), periplasmatic (KPROFENtepp)
   Ketoprofen (2-(3-Benzoylphenyl)Propionic Acid) [cytosol] => Ketoprofen (2-(3-Benzoylphenyl)Propionic Acid) [periplasm]

677. Ketoprofen (2-(3-Benzoylphenyl)Propionic Acid) diffusion extracellular to periplasm (KPROFENtex)
   Ketoprofen (2-(3-Benzoylphenyl)Propionic Acid) [extracellular space] <=> Ketoprofen (2-(3-Benzoylphenyl)Propionic Acid) [periplasm]

678. potassium diffusion extracellular to periplasm (Ktex)
   potassium [extracellular space] <=> potassium [periplasm]

679. potassium transport via uniport reversible (facilitated diffusion), periplasmatic (Kt1rpp)
   potassium [periplasm] <=> potassium [cytosol]

680. potassium proton antiporter irreversible, periplasmatic (Kt3pp)
   H+ [periplasm] + potassium [cytosol] => H+ [cytosol] + potassium [periplasm]

681. Lactulose diffusion extracellular to periplasm (LACTLtex)
   Lactulose [extracellular space] <=> Lactulose [periplasm]

682. Lactulose transport via proton symport, periplasmatic (LACTLtpp)
   H+ [periplasm] + Lactulose [periplasm] <=> H+ [cytosol] + Lactulose [cytosol]

683. D-lactate diffusion extracellular to periplasm (LAC_Dtex)
   D-lactate [extracellular space] <=> D-lactate [periplasm]

684. D-Lactate Transport via Proton Symport, periplasmatic (D_LACt2pp)
   H+ [periplasm] + D-lactate [periplasm] <=> H+ [cytosol] + D-lactate [cytosol]

685. L-lactate diffusion extracellular to periplasm (LAC_Ltex)
   L-lactate [extracellular space] <=> L-lactate [periplasm]

686. L-Lactate Reversible Transport via Proton Symport, periplasmatic (L_LACt2rpp)
   H+ [periplasm] + L-lactate [periplasm] <=> H+ [cytosol] + L-lactate [cytosol]

687. Lactose diffusion extracellular to periplasm (LCTStex)
   Lactose [extracellular space] <=> Lactose [periplasm]

688. lactose transport via ABC system (import), periplasmatic (LCTSabcpp)
   ATP [cytosol] + H2O [cytosol] + Lactose [periplasm] => ADP [cytosol] + H+ [cytosol] + Lactose [cytosol] + phosphate [cytosol]

689. Lactose transport via proton symport, periplasmatic (LCTStpp)
   H+ [periplasm] + Lactose [periplasm] <=> H+ [cytosol] + Lactose [cytosol]

690. L-cysteate(1-) diffusion extracellular to periplasm (LCYSTtex)
   L-cysteate(1-) [extracellular space] <=> L-cysteate(1-) [periplasm]

691. L-cysteate transport via ABC system, periplasmatic (LCYSTabcpp)
   L-cysteate(1-) [periplasm] + ATP [cytosol] + H2O [cytosol] => L-cysteate(1-) [cytosol] + ADP [cytosol] + H+ [cytosol] + phosphate [cytosol]

692. L-leucine diffusion extracellular to periplasm (LEU_Ltex)
   L-leucine [extracellular space] <=> L-leucine [periplasm]

693. L-leucine transport via ABC system, periplasmatic (LEUabcpp)
   ATP [cytosol] + H2O [cytosol] + L-leucine [periplasm] => ADP [cytosol] + H+ [cytosol] + L-leucine [cytosol] + phosphate [cytosol]

694. L-leucine reversible transport via proton symport, periplasmatic (LEUt2rpp)
   H+ [periplasm] + L-leucine [periplasm] <=> H+ [cytosol] + L-leucine [cytosol]

695. beta-glucuronidase reaction product export Losartan-E3174/ losartan-M6, periplasmatic (LST4EXPtepp)
   Losartan-E3174/ losartan-M6 [cytosol] => Losartan-E3174/ losartan-M6 [periplasm]

696. Losartan-E3174/ losartan-M6 diffusion extracellular to periplasm (LST4EXPtex)
   Losartan-E3174/ losartan-M6 [extracellular space] <=> Losartan-E3174/ losartan-M6 [periplasm]

697. Losartan-N1-glucuronide diffusion extracellular to periplasm (LSTN1GLUCtex)
   Losartan-N1-glucuronide [extracellular space] <=> Losartan-N1-glucuronide [periplasm]

698. Glucuronate transport in via proton symport Losartan-N1-glucuronide, periplasmatic (LSTN1GLUCt2pp)
   H+ [periplasm] + Losartan-N1-glucuronide [periplasm] => H+ [cytosol] + Losartan-N1-glucuronide [cytosol]

699. Losartan-M4 (glucuronide derivative) diffusion extracellular to periplasm (LSTNM4tex)
   Losartan-M4 (glucuronide derivative) [extracellular space] <=> Losartan-M4 (glucuronide derivative) [periplasm]

700. Glucuronate transport in via proton symport Losartan-M4 (glucuronide derivative), periplasmatic (LSTNM4t2pp)
   H+ [periplasm] + Losartan-M4 (glucuronide derivative) [periplasm] => H+ [cytosol] + Losartan-M4 (glucuronide derivative) [cytosol]

701. Losartan-N2-glucuronide / Losartan-M7 diffusion extracellular to periplasm (LSTNM7tex)
   Losartan-N2-glucuronide / Losartan-M7 [extracellular space] <=> Losartan-N2-glucuronide / Losartan-M7 [periplasm]

702. Glucuronate transport in via proton symport Losartan-N2-glucuronide / Losartan-M7, periplasmatic (LSTNM7t2pp)
   H+ [periplasm] + Losartan-N2-glucuronide / Losartan-M7 [periplasm] => H+ [cytosol] + Losartan-N2-glucuronide / Losartan-M7 [cytosol]

703. beta-glucuronidase reaction product export Losartan, periplasmatic (LSTNtepp)
   Losartan [cytosol] => Losartan [periplasm]

704. Losartan diffusion extracellular to periplasm (LSTNtex)
   Losartan [extracellular space] <=> Losartan [periplasm]

705. L-lysine diffusion extracellular to periplasm (LYS_Ltex)
   L-lysine [extracellular space] <=> L-lysine [periplasm]

706. Maltohexaose diffusion extracellular to periplasm (MALTHXtex)
   Maltohexaose [extracellular space] <=> Maltohexaose [periplasm]

707. maltohexaose transport via ABC system, periplasmatic (MALTHXabcpp)
   ATP [cytosol] + H2O [cytosol] + Maltohexaose [periplasm] => ADP [cytosol] + H+ [cytosol] + Maltohexaose [cytosol] + phosphate [cytosol]

708. maltotriose diffusion extracellular to periplasm (MALTTRtex)
   maltotriose [extracellular space] <=> maltotriose [periplasm]

709. Maltotriose transport via ABC system, periplasmatic (MALTTRabcpp), EC 3.6.3
   ATP [cytosol] + H2O [cytosol] + maltotriose [periplasm] => ADP [cytosol] + H+ [cytosol] + maltotriose [cytosol] + phosphate [cytosol]

710. Maltose diffusion extracellular to periplasm (MALTtex)
   Maltose [extracellular space] <=> Maltose [periplasm]

711. maltose transport via ABC system, periplasmatic (MALTabcpp), EC 3.6.3.19
   ATP [cytosol] + H2O [cytosol] + Maltose [periplasm] => ADP [cytosol] + H+ [cytosol] + Maltose [cytosol] + phosphate [cytosol]

712. maltose transport via PEP:Pyr PTS, periplasmatic (MALTptspp)
   Maltose [periplasm] + Phosphoenolpyruvate [cytosol] => Maltose 6-phosphate [cytosol] + Pyruvate [cytosol]

713. (S)-malate(2-) diffusion extracellular to periplasm (MAL_Ltex)
   L-malate [extracellular space] <=> L-malate [periplasm]

714. Malate transport via proton symport (2 H), periplasmatic (MALt2_2pp)
   2 H+ [periplasm] + L-malate [periplasm] => 2 H+ [cytosol] + L-malate [cytosol]

715. D-Mannose 6-phosphate diffusion extracellular to periplasm (MAN6Ptex)
   D-Mannose 6-phosphate [extracellular space] <=> D-Mannose 6-phosphate [periplasm]

716. Mannose-6-phosphate transport via phosphate antiport, periplasmatic (MAN6Pt6_2pp)
   D-Mannose 6-phosphate [periplasm] + 2 phosphate [cytosol] => D-Mannose 6-phosphate [cytosol] + 2 phosphate [periplasm]

717. mannotriose (beta-1,4) diffusion extracellular to periplasm (MANTRtex)
   mannotriose (beta-1,4) [extracellular space] <=> mannotriose (beta-1,4) [periplasm]

718. mannotriose transport via ABC transporter, periplasmatic (MANTRabcpp)
   ATP [cytosol] + H2O [cytosol] + mannotriose (beta-1,4) [periplasm] => ADP [cytosol] + H+ [cytosol] + mannotriose (beta-1,4) [cytosol] + phosphate [cytosol]

719. D-Mannose diffusion extracellular to periplasm (MANtex)
   D-Mannose [extracellular space] <=> D-Mannose [periplasm]

720. mannose transport via ABC transporter, periplasmatic (MANabcpp)
   ATP [cytosol] + H2O [cytosol] + D-Mannose [periplasm] => ADP [cytosol] + H+ [cytosol] + D-Mannose [cytosol] + phosphate [cytosol]

721. D-mannose transport via PEP:Pyr PTS, periplasmatic (MANptspp)
   D-Mannose [periplasm] + Phosphoenolpyruvate [cytosol] => D-Mannose 6-phosphate [cytosol] + Pyruvate [cytosol]

722. Midazolam-Glucuronide diffusion extracellular to periplasm (MDZGLCtex)
   Midazolam-Glucuronide [extracellular space] <=> Midazolam-Glucuronide [periplasm]

723. Glucuronate transport in via proton symport Midazolam-glucuronide, periplasmatic (MDZGLCt2pp)
   H+ [periplasm] + Midazolam-Glucuronide [periplasm] => H+ [cytosol] + Midazolam-Glucuronide [cytosol]

724. Midazolam Glucuronide diffusion extracellular to periplasm (MDZ_GLCtex)
   Midazolam Glucuronide [extracellular space] <=> Midazolam Glucuronide [periplasm]

725. Glucuronate transport in via proton symport Midazolam Glucuronide, periplasmatic (MDZ_GLCt2pp)
   H+ [periplasm] + Midazolam Glucuronide [periplasm] => H+ [cytosol] + Midazolam Glucuronide [cytosol]

726. beta-glucuronidase reaction product export Midazolam, periplasmatic (MDZtepp)
   Midazolam [cytosol] => Midazolam [periplasm]

727. Midazolam diffusion extracellular to periplasm (MDZtex)
   Midazolam [extracellular space] <=> Midazolam [periplasm]

728. methanol diffusion extracellular to periplasm (MEOHtex)
   methanol [extracellular space] <=> methanol [periplasm]

729. Methanol Diffusion, periplasmatic (MEOHt2pp)
   methanol [periplasm] <=> methanol [cytosol]

730. L-methionyl-L-alanine diffusion extracellular to periplasm (METALAtex)
   L-methionyl-L-alanine [extracellular space] <=> L-methionyl-L-alanine [periplasm]

731. L-methionyl-L-alanine transport via ABC system, periplasmatic (METALAabcpp)
   ATP [cytosol] + H2O [cytosol] + L-methionyl-L-alanine [periplasm] => ADP [cytosol] + H+ [cytosol] + L-methionyl-L-alanine [cytosol] + phosphate [cytosol]

732. L-methionine-R-sulfoxide diffusion extracellular to periplasm (METSOX_R_Ltex)
   L-methionine-R-sulfoxide [extracellular space] <=> L-methionine-R-sulfoxide [periplasm]

733. L-methionine R-oxide transport via ABC system, periplasmatic (METSOX2abcpp)
   ATP [cytosol] + H2O [cytosol] + L-methionine-R-sulfoxide [periplasm] => ADP [cytosol] + H+ [cytosol] + L-methionine-R-sulfoxide [cytosol] + phosphate [cytosol]

734. L-Methionine Sulfoxide diffusion extracellular to periplasm (METSOX_S_Ltex)
   L-Methionine Sulfoxide [extracellular space] <=> L-Methionine Sulfoxide [periplasm]

735. L-methionine S-oxide transport via ABC system, periplasmatic (METSOX1abcpp)
   ATP [cytosol] + H2O [cytosol] + L-Methionine Sulfoxide [periplasm] => ADP [cytosol] + H+ [cytosol] + L-Methionine Sulfoxide [cytosol] + phosphate [cytosol]

736. D-Methionine diffusion extracellular to periplasm (MET_Dtex)
   D-Methionine [extracellular space] <=> D-Methionine [periplasm]

737. D-methionine transport via ABC system, periplasmatic (METDabcpp)
   ATP [cytosol] + H2O [cytosol] + D-Methionine [periplasm] => ADP [cytosol] + H+ [cytosol] + D-Methionine [cytosol] + phosphate [cytosol]

738. L-methionine diffusion extracellular to periplasm (MET_Ltex)
   L-methionine [extracellular space] <=> L-methionine [periplasm]

739. L-methionine transport via ABC system, periplasmatic (METabcpp)
   ATP [cytosol] + H2O [cytosol] + L-methionine [periplasm] => ADP [cytosol] + H+ [cytosol] + L-methionine [cytosol] + phosphate [cytosol]

740. magnesium diffusion extracellular to periplasm (MG2tex)
   magnesium [extracellular space] <=> magnesium [periplasm]

741. magnesium transport via ABC system, periplasmatic (MG2abcpp)
   ATP [cytosol] + H2O [cytosol] + magnesium [periplasm] => ADP [cytosol] + H+ [cytosol] + magnesium [cytosol] + phosphate [cytosol]

742. magnesium transport in/out via permease (no H+), periplasmatic (MGt5pp)
   magnesium [cytosol] <=> magnesium [periplasm]

743. Misonidazole Glucuronide diffusion extracellular to periplasm (MISO_GLCtex)
   Misonidazole Glucuronide [extracellular space] <=> Misonidazole Glucuronide [periplasm]

744. Glucuronate transport in via proton symport Misonidazole Glucuronide, periplasmatic (MISO_GLCt2pp)
   H+ [periplasm] + Misonidazole Glucuronide [periplasm] => H+ [cytosol] + Misonidazole Glucuronide [cytosol]

745. beta-glucuronidase reaction product export Misonidazole, periplasmatic (MISOtepp)
   Misonidazole [cytosol] => Misonidazole [periplasm]

746. Misonidazole diffusion extracellular to periplasm (MISOtex)
   Misonidazole [extracellular space] <=> Misonidazole [periplasm]

747. Menaquinone Secretion/ Uptake (Menaquinone 8), periplasmatic (MK8tpp)
   Menaquinone 8 [cytosol] <=> Menaquinone 8 [periplasm]

748. Menaquinone 8 diffusion extracellular to periplasm (MQN8tex)
   Menaquinone 8 [extracellular space] <=> Menaquinone 8 [periplasm]

749. Mn2+ diffusion extracellular to periplasm (MN2tex)
   Mn2+ [extracellular space] <=> Mn2+ [periplasm]

750. manganese transport via ABC system, periplasmatic (MNabcpp)
   ATP [cytosol] + H2O [cytosol] + Mn2+ [periplasm] => ADP [cytosol] + H+ [cytosol] + Mn2+ [cytosol] + phosphate [cytosol]

751. manganese transport in via proton symport, periplasmatic (MNt2pp)
   H+ [periplasm] + Mn2+ [periplasm] => H+ [cytosol] + Mn2+ [cytosol]

752. D-Mannitol diffusion extracellular to periplasm (MNLtex)
   D-Mannitol [extracellular space] <=> D-Mannitol [periplasm]

753. mannitol transport via PEP:Pyr PTS, periplasmatic (MNLptspp)
   D-Mannitol [periplasm] + Phosphoenolpyruvate [cytosol] => D-Mannitol 1-phosphate [cytosol] + Pyruvate [cytosol]